Model Exported from COBRA Toolbox (emilpaulitz/PCM): terpenoid backbone biosynthesis, MEP/DOXP pathway
Organism: Arabidopsis thaliana
6 reactions and 22 genes.

reaction | equation | compartment | EC | gene rule | PMID
DXPRI_h: 1-deoxy-D-xylulose-5-phosphate_isomeroreductase | Nicotinamide adenine dinucleotide phosphate + 2-C-Methyl-D-erythritol_4-phosphate <=> Nicotinamide adenine dinucleotide phosphate - reduced + H+, proton + 1-Deoxy-D-xylulose_5-phosphate | chloroplast | 1.1.1.267 | CFC21_033221 or lcl_CM022217.1_prot_KAF7020102.1_28 or lcl_CM022218.1_prot_KAF7026618.1_4 | -
DXS_h: 1-deoxy-D-xylulose-5-phosphate_synthase | Pyruvate + H+, proton + Glyceraldehyde 3-phosphate => CO2, carbon dioxide + 1-Deoxy-D-xylulose_5-phosphate | chloroplast | 2.2.1.7 | CFC21_003933 or CFC21_012291 or CFC21_013658 or CFC21_020161 or CFC21_020162 or CFC21_026888 or CFC21_032932 or lcl_CM022211.1_prot_3253 or lcl_CM022212.1_prot_KAF6990159.1_3361 or lcl_CM022213.1_prot_KAF6995863.1_3344 or lcl_CM022227.1_prot_KAF7084832.1_3195 | -
MEPCT_h: 2-C-methyl-D-erythritol 4-phosphate cytidylyltransferase | Cytidine triphosphate + H+, proton + 2-C-Methyl-D-erythritol_4-phosphate <=> Diphosphate, Pyrophosphate + 4-Cytidine_5-diphospho-2-C-methyl-D-erythritol | chloroplast | 2.7.7.60 | CFC21_037345 or CFC21_043294 or CFC21_049185 | -
CDPMEK_h: CDP-ME_kinase | Adenosine 5-triphosphate + 4-Cytidine_5-diphospho-2-C-methyl-D-erythritol => Adenosine 5-diphosphate + H+, proton + 2-Phospho-4-cytidine_5-diphospho-2-C-methyl-D-erythritol | chloroplast | 2.7.1.148 | CFC21_036601 or CFC21_042553 or CFC21_048419 | -
HMEPS_h: (E)-4-hydroxy-3-methylbut-2-enyl-diphosphate synthase | H+, proton + 2 Reduced ferredoxin + 2-C-Methyl-D-erythritol 2 4-cyclodiphosphate => H2O, water + 2 Oxidized ferredoxin + [PR0101] 1-Hydroxy-2-methyl-2-butenyl_4-diphosphate | chloroplast | 1.17.7.1 | CFC21_092749 or lcl_CM022226.1_prot_KAF7079339.1_2723 | -
DMAT_h: dimethylallyltranstransferase_d0 | [PR0101] Isopentenyl_diphosphate + Dimethylallyl_diphosphate => Diphosphate, Pyrophosphate + Geranyl_diphosphate | chloroplast | 2.5.1.1 | - | -

Genes: CFC21_003933, CFC21_012291, CFC21_013658, CFC21_020161, CFC21_020162, CFC21_026888, CFC21_032932, lcl_CM022211.1_prot_3253, lcl_CM022212.1_prot_KAF6990159.1_3361, lcl_CM022213.1_prot_KAF6995863.1_3344, lcl_CM022227.1_prot_KAF7084832.1_3195, CFC21_033221, lcl_CM022217.1_prot_KAF7020102.1_28, lcl_CM022218.1_prot_KAF7026618.1_4, CFC21_037345, CFC21_043294, CFC21_049185, CFC21_036601, CFC21_042553, CFC21_048419, CFC21_092749, lcl_CM022226.1_prot_KAF7079339.1_2723